Degradation of aromatic compounds - Paenibacillus sonchi
KEGG pathway pson01220
Organism: Paenibacillus sonchi (Prokaryotes > Bacteria > Bacilli > Paenibacillus)
The steps and any description are KEGG's general ones. This genome's genes are matched to them by orthology.
Class: Pathway map

## Reactions
* Catechol => 2-Hydroxymuconate semialdehyde. Catechol + Oxygen <=> 2-Hydroxymuconate semialdehyde (R00816, EC 1.13.11.2). Catalysed by catechol 2,3-dioxygenase: JI735_22670.
* 4-Hydroxy-2-oxopentanoate => Pyruvate + Acetaldehyde. Acetaldehyde + Pyruvate <=> 4-Hydroxy-2-oxopentanoate (R00750, EC 4.1.3.39). Catalysed by 4-hydroxy 2-oxovalerate aldolase: JI735_16145.
* 4-Methylcatechol => 2-Hydroxy-5-methyl-cis,cis-muconic semialdehyde. 4-Methylcatechol + Oxygen <=> 2-Hydroxy-5-methyl-cis,cis-muconic semialdehyde (R05295, EC 1.13.11.2). Catalysed by catechol 2,3-dioxygenase: JI735_22670.
* 2-Carboxy-2,5-dihydro-5-oxofuran-2-acetate => 2-Oxo-2,3-dihydrofuran-5-acetate. 2-Carboxy-2,5-dihydro-5-oxofuran-2-acetate <=> 2-Oxo-2,3-dihydrofuran-5-acetate + CO2 (R03470, EC 4.1.1.44). Catalysed by 4-carboxymuconolactone decarboxylase: JI735_13355, JI735_30355.
* 2,3-Dihydroxytoluene => 2-Hydroxy-6-keto-2,4-heptadienoate. 2,3-Dihydroxytoluene + Oxygen <=> 2-Hydroxy-6-keto-2,4-heptadienoate (R04089, EC 1.13.11.2). Catalysed by catechol 2,3-dioxygenase: JI735_22670.
* Phenol => 4-Hydroxybenzoate. 4-Hydroxybenzoate <=> Phenol + CO2 (R01238, EC 4.1.1.61). Catalysed by flavin prenyltransferase: JI735_30170.
* 3-Vinylcatechol => 2-Hydroxy-6-oxoocta-2,4,7-trienoate. 3-Vinylcatechol + Oxygen <=> 2-Hydroxy-6-oxoocta-2,4,7-trienoate (R05404, EC 1.13.11.2). Catalysed by catechol 2,3-dioxygenase: JI735_22670.
* 1-Hydroxymethylnaphthalene => 1-Naphthaldehyde. 1-Hydroxymethylnaphthalene + NAD+ <=> 1-Naphthaldehyde + NADH + H+ (R06917, EC 1.1.1.1). Catalysed by S-(hydroxymethyl)glutathione dehydrogenase / alcohol dehydrogenase: JI735_25605.
* (2-Naphthyl)methanol => 2-Naphthaldehyde. (2-Naphthyl)methanol + NAD+ <=> 2-Naphthaldehyde + NADH + H+ (R06927, EC 1.1.1.1). Catalysed by S-(hydroxymethyl)glutathione dehydrogenase / alcohol dehydrogenase: JI735_25605.
